C5-Branched dibasic acid metabolism - Pectobacterium carotovorum subsp. carotovorum PC1
KEGG pathway pct00660
Organism: Pectobacterium carotovorum subsp. carotovorum PC1 (Prokaryotes > Bacteria > Enterobacteria > Pectobacterium)
Genes are placed on KEGG's reference pathway by orthology. The organism may not use every step.
Class: Metabolism > Carbohydrate metabolism

Isoleucine biosynthesis, pyruvate => 2-oxobutanoate (module M00535, partly present):
Step 1: Pyruvate => (R)-2-Methylmalate. Reaction R07399. No gene is listed for this step.
Step 2: (R)-2-Methylmalate <=> 2-Methylmaleate. (R)-2-Methylmalate <=> 2-Methylmaleate + H2O (R03896, EC 4.2.1.35). Catalysed by 3-isopropylmalate/(R)-2-methylmalate dehydratase large subunit: PC1_3609; 3-isopropylmalate/(R)-2-methylmalate dehydratase small subunit: PC1_3610.
Step 3: 2-Methylmaleate <=> D-erythro-3-Methylmalate. 2-Methylmaleate + H2O <=> D-erythro-3-Methylmalate (R03898, EC 4.2.1.35). Catalysed by 3-isopropylmalate/(R)-2-methylmalate dehydratase large subunit: PC1_3609; 3-isopropylmalate/(R)-2-methylmalate dehydratase small subunit: PC1_3610.
Step 4: D-erythro-3-Methylmalate <=> 2-Oxobutanoate. 2-Oxobutanoate + CO2 + NADH + H+ <=> D-erythro-3-Methylmalate + NAD+ (R00994, EC 1.1.1.85). Catalysed by 3-isopropylmalate dehydrogenase: PC1_3608.

Further reactions:
- Pyruvate => (S)-2-Acetolactate. (S)-2-Acetolactate + CO2 <=> 2 Pyruvate (R00226, EC 2.2.1.6). Catalysed by acetolactate synthase I/II/III large subunit: PC1_4032, PC1_0619, PC1_3605, PC1_3624; acetolactate synthase I/III small subunit: PC1_3604, PC1_3625; acetolactate synthase II small subunit: PC1_4031.
- (S)-2-Acetolactate => (R)-Acetoin. (S)-2-Acetolactate <=> (R)-Acetoin + CO2 (R02948, EC 4.1.1.5). Catalysed by acetolactate decarboxylase: PC1_0618.
- Itaconate <=> Itaconyl-CoA. ATP + Itaconate + CoA <=> ADP + Orthophosphate + Itaconyl-CoA (R02404, EC 6.2.1.5). Catalysed by succinyl-CoA synthetase alpha subunit: PC1_1239; succinyl-CoA synthetase beta subunit: PC1_1238.
